One subsystem of 2702.190 (emmamglass/Gardnerella_Pangenome), a genome-scale metabolic model of Gardnerella vaginalis: 4 reactions and 4 genes.
The model file names no subsystems; reactions are grouped by the subsystem or pathway that their identifiers have in BiGG, VMH, KEGG or MetaCyc, so a group may be only a fragment of its pathway.
Gene identifiers with a prefix, such as phr:C6569_00880, appear to be sequence matches in KEGG and can belong to other species.

reaction | equation | compartment | EC | gene rule | PMID
vanillin:NAD oxidoreductase | Vanillin + H2O + NAD ⇌ Vanillate + NADH + 2 H+ | cytosol | 1.2.1.67 | phr:C6569_00880 | -
nitrosobenzene:NADP+ oxidoreductase | Nitrobenzol + NADPH + H+ ⇌ Nitrosobenzene + H2O + NADP | cytosol | 1.7.1.- | ag:AAK26512 | -
hydroxylaminobenzene:NADP+ oxidoreductase | NADPH + H+ + Nitrosobenzene ⇌ N-Hydroxyarylamine + NADP | cytosol | 1.7.1.- | ag:AAK26512 | -
Acylamide aminohydrolase | Benzamide + H2O → NH3 + Benzoate | cytosol | 3.5.1.4 | lagg:B0E33_10030 or vei:Veis_0353 | -

Genes: phr:C6569_00880, ag:AAK26512, lagg:B0E33_10030, vei:Veis_0353

Subsystem: Aminobenzoate degradation